One subsystem of EMBL GEMs Rhodococcus fascians D188, a genome-scale metabolic model of Rhodococcus fascians D188: 10 reactions and 1 gene.
The model file names no subsystems; reactions are grouped by the subsystem or pathway that their identifiers have in BiGG, VMH, KEGG or MetaCyc, so a group may be only a fragment of its pathway.

1. Ketogluconate transport via diffusion  extracellular to periplasm
   2-Dehydro-D-gluconate [extracellular space] <=> 2-Dehydro-D-gluconate [periplasm]

2. 3OXOADPt LPAREN ex RPAREN
   3-Oxoadipate [extracellular space] <=> 3-Oxoadipate [periplasm]

3. 4-hydroxybenzaldehyde transport via diffusion (extracellular to periplasm)
   4-Hydroxybenzaldehyde [extracellular space] <=> 4-Hydroxybenzaldehyde [periplasm]

4. Arsenate transporter (extracellular to periplasm)
   Arsenate [extracellular space] <=> Arsenate [periplasm]

5. Benzoate transport via diffusion (extracellular to periplasm)
   Benzoate [extracellular space] <=> Benzoate [periplasm]

6. Fatty acid (dodecanoate) transport via facilitated irreversible diffusion (extracellular to periplasm)
   Dodecanoate (n-C12:0) [extracellular space] => Dodecanoate (n-C12:0) [periplasm]

7. 4-hydroxyphenylacetate transport via diffusion (extracellular to periplasm)
   4-Hydroxyphenylacetate [extracellular space] <=> 4-Hydroxyphenylacetate [periplasm]
   Genes: WP_032383270.1

8. Octadecenoate (n-C18:1) transport via facilitated irreversible diffusion (extracellular to periplasm)
   Octadecenoate (n-C18:1) [extracellular space] => Octadecenoate (n-C18:1) [periplasm]

9. Salmochelin S4 Fe III transport via ton system extracellular
   H+ [periplasm] + Salmochelin-S4-Fe-III [extracellular space] => H+ [cytosol] + Salmochelin-S4-Fe-III [periplasm]

10. Vanillate transport via diffusion  extracellular to periplasm
   Vanillate [extracellular space] <=> Vanillate [periplasm]

Subsystem: Transport, Outer Membrane